AGORA2 Cutibacterium acnes HL053PA2: Glycine, serine, alanine, and threonine metabolism
Organism: Cutibacterium acnes HL053PA2
17 reactions and 25 genes.

reaction | equation | compartment | EC | gene rule | PMID
ASPKi: aspartate kinase, irreversible | L-aspartate + ATP => 4-Phospho-L-aspartate + ADP | cytosol | - | 765067.3.394.peg | -
ASAD: aspartate-semialdehyde dehydrogenase | L-Aspartate 4-semialdehyde + NADP+ + phosphate <=> 4-Phospho-L-aspartate + H+ + NADPH | cytosol | 1.2.1.11 | 765067.3.1017_2.peg | -
CHOLD: choline dehydrogenase | Choline + NAD+ => betaine aldehyde + H+ + NADH | cytosol | 1.1.1.-, 1.1.1.1 | HMPREF9565_RS03360 or HMPREF9565_RS05430 or WP_002520084.1 or WP_002515577.1 or HMPREF9565_RS07915 or HMPREF9565_RS08885 | -
HSDx: homoserine dehydrogenase (NADH) | L-homoserine + NAD+ <=> L-Aspartate 4-semialdehyde + H+ + NADH | cytosol | 1.1.1.3 | 765067.3.1521.peg | -
HSDy: homoserine dehydrogenase (NADPH) | L-homoserine + NADP+ <=> L-Aspartate 4-semialdehyde + H+ + NADPH | cytosol | 1.1.1.3 | 765067.3.1521.peg | -
HSK: homoserine kinase | ATP + L-homoserine => ADP + H+ + O-phosphonato-L-homoserine(2-) | cytosol | 2.7.1.39 | 765067.3.1523_6.peg | -
THRS: Threonine Synthase | H2O + O-phosphonato-L-homoserine(2-) => phosphate + L-threonine | cytosol | 4.2.3.1 | 765067.3.1522.peg | -
THRD: L-threonine dehydrogenase | NAD+ + L-threonine => L-2-amino-3-oxobutanoic acid + H+ + NADH | cytosol | 1.1.1.103 | 765067.3.1095.peg | -
GLYAT: glycine C-acetyltransferase | Acetyl-CoA + Glycine <=> L-2-amino-3-oxobutanoic acid + CoA | cytosol | 2.3.1.29 | 765067.3.1096_4.peg | -
OCSERAL: O-carbamoyl-L-serine ammonia-lyase (decarboxylating; pyruvate-forming) | H2O + H+ + O-Carbamoyl-L-serine <=> CO2 + 2 Ammonium + Pyruvate | cytosol | - | WP_075260226.1 | -
PGCDr: 3-Phospho-D-glycerateNAD+ 2-oxidoreductase | 3-Phospho-D-glycerate + NAD+ <=> 3-phosphonatooxypyruvate(3-) + H+ + NADH | cytosol | 1.1.1.95 | 765067.3.1506.peg | -
PSERT: Phosphoserine Transaminase | 3-phosphonatooxypyruvate(3-) + L-glutamate => 2-Oxoglutarate + O-Phospho-L-serine | cytosol | 2.6.1.52 | 765067.3.1189_2.peg | -
PSP_L: Phosphoserine Phosphatase (L-Serine) | H2O + O-Phospho-L-serine => phosphate + L-serine | cytosol | 3.1.3.3 | 765067.3.487_4.peg | -
GHMT2r: Glycine Hydroxymethyltransferase, Reversible | L-serine + 5,6,7,8-Tetrahydrofolate <=> Glycine + H2O + 5,10-Methylenetetrahydrofolate | cytosol | 2.1.2.1 | 765067.3.1065.peg | -
GCCa: glycine-cleavage complex | Glycine + H+ + Lipoylprotein => S-Aminomethyldihydrolipoylprotein + CO2 | cytosol | 1.4.4.2 | HMPREF9565_RS01805 | -
GCCb: glycine cleavage complex | S-Aminomethyldihydrolipoylprotein + 5,6,7,8-Tetrahydrofolate => Dihydrolipolprotein + 5,10-Methylenetetrahydrofolate + Ammonium | cytosol | 2.1.2.10 | (HMPREF9565_RS01815 and (HMPREF9565_RS01810 or HMPREF9565_RS03410)) or (WP_002515979.1 or HMPREF9565_RS00735) | -
GCCc: glycine-cleavage complex | Dihydrolipolprotein + NAD+ => H+ + Lipoylprotein + NADH | cytosol | 1.8.1.4 | HMPREF9565_RS00855 or (HMPREF9565_RS01805 and (HMPREF9565_RS01810 or HMPREF9565_RS03410)) or ((HMPREF9565_RS03410 or HMPREF9565_RS01810) and unknown genes | -

Genes: 765067.3.1017_2.peg, 765067.3.394.peg, HMPREF9565_RS03360, HMPREF9565_RS05430, WP_002520084.1, WP_002515577.1, HMPREF9565_RS07915, HMPREF9565_RS08885, HMPREF9565_RS01805, HMPREF9565_RS01815, HMPREF9565_RS01810, HMPREF9565_RS03410, WP_002515979.1, HMPREF9565_RS00735, HMPREF9565_RS00855, 765067.3.1065.peg, 765067.3.1096_4.peg, 765067.3.1521.peg, 765067.3.1523_6.peg, WP_075260226.1, 765067.3.1506.peg, 765067.3.1189_2.peg, 765067.3.487_4.peg, 765067.3.1095.peg, 765067.3.1522.peg